AGORA2 Enterococcus faecalis M7: ROS detoxification
Organism: Enterococcus faecalis M7
3 reactions and 6 genes.

1. Superoxide Dismutase, EC 1.15.1.1
   2 proton + 2 superoxide → Hydrogen peroxide + O2  (cytosol)
   Genes: EFM7_RS15015 or WP_002361201.1

2. hydrogen peroxide reductase (thioredoxin), EC 1.11.1.7
   Hydrogen peroxide + Reduced thioredoxin → 2 Water + Oxidized thioredoxin  (cytosol)
   Genes: EFM7_RS07735 or WP_002413649.1 or WP_002413531.1

3. Hydrogen-Peroxide:Hydrogen-Peroxide Oxidoreductase Ec:1.11.1.6
   2 Hydrogen peroxide → 2 Water + O2  (cytosol)
   Genes: EFM7_RS12835 or EFM7_RS12835